Fatty acid elongation in Yarrowia lipolytica
Subsystem of Genome-scale model of Yarrowia lipolytica W29 (yhong075-sketch/iyali26_gem), a genome-scale metabolic model of Yarrowia lipolytica. It holds 34 reactions and 6 genes.

- coenzyme A + ATP + decanoate → decanoyl-CoA + AMP + diphosphate in the peroxisome. fatty-acid--CoA ligase (decanoate) (EC 6.2.1.3, 6.2.1.2), encoded by YALI1_E19172g.
- coenzyme A + ATP + laurate → lauroyl-CoA + AMP + diphosphate in the peroxisome. fatty-acid--CoA ligase (dodecanoate), encoded by YALI1_E19172g.
- coenzyme A + ATP + palmitate → palmitoyl-CoA + AMP + diphosphate in the peroxisome. fatty-acid--CoA ligase (hexadecanoate) (EC 6.2.1.3), encoded by YALI1_E19172g.
- coenzyme A + ATP + octanoate → octanoyl-CoA + AMP + diphosphate in the peroxisome. fatty-acid--CoA ligase (octanoate) (EC 6.2.1.3, 6.2.1.2, 6.2.1.1), encoded by YALI1_E19172g.
- coenzyme A + ATP + myristate → myristoyl-CoA + AMP + diphosphate in the peroxisome. fatty-acid--CoA ligase (tetradecanoate) (EC 6.2.1.3, 6.2.1.-), encoded by YALI1_E19172g.
- lauroyl-CoA + malonyl-CoA → coenzyme A + carbon dioxide + 3-oxotetradecanoyl-CoA in the endosomal membrane. elongase I (3-oxotetradecanoyl-CoA) (EC 2.3.1.199, 2.3.1.-), encoded by YALI1_B26350g.
- H+_p+1 + 3-oxotetradecanoyl-CoA + NADPH → NADP(+)_C21H28N7O17P3 + (S)-3-hydroxytetradecanoyl-CoA in the endosomal membrane. B-ketoacyl-CoA reductase ((S)-3-hydroxytetradecanoyl-CoA) (EC 1.1.1.330), encoded by COBRAProtein882.
- (S)-3-hydroxytetradecanoyl-CoA ⇌ H2O + trans-tetradec-2-enoyl-CoA + 4 H+_p+1 in the endosomal membrane. B-hydroxyacyl-CoA dehydratase (trans-tetradec-2-enoyl-CoA) (EC 4.2.1.74, 4.2.1.134), encoded by YALI1_F15781g.
- 5 H+_p+1 + NADPH + trans-tetradec-2-enoyl-CoA → myristoyl-CoA + NADP(+)_C21H28N7O17P3 in the endosomal membrane. trans-2-enoyl-CoA reductase (n-C14:0CoA) (EC 1.3.1.93), encoded by YALI1_A05116g.
- malonyl-CoA + myristoyl-CoA → 4 H+_p+1 + coenzyme A + carbon dioxide + 3-oxopalmitoyl-CoA in the endosomal membrane. elongase I (3-oxopalmitoyl-CoA) (EC 2.3.1.199, 2.3.1.-), encoded by YALI1_B26350g.
- 5 H+_p+1 + 3-oxopalmitoyl-CoA + NADPH → NADP(+)_C21H28N7O17P3 + (S)-3-hydroxypalmitoyl-CoA in the endosomal membrane. B-ketoacyl-CoA reductase ((S)-3-hydroxypalmitoyl-CoA) (EC 1.1.1.330), encoded by COBRAProtein882.
- (S)-3-hydroxypalmitoyl-CoA ⇌ H2O + trans-hexadec-2-enoyl-CoA in the endosomal membrane. B-hydroxyacyl-CoA dehydratase (trans-hexadec-2-enoyl-CoA) (EC 4.2.1.74, 4.2.1.134), encoded by YALI1_F15781g.
- H+_p+1 + NADPH + trans-hexadec-2-enoyl-CoA → palmitoyl-CoA + NADP(+)_C21H28N7O17P3 in the endosomal membrane. trans-2-enoyl-CoA reductase (n-C16:0CoA) (EC 1.3.1.93), encoded by YALI1_A05116g.
- malonyl-CoA + palmitoyl-CoA → coenzyme A + carbon dioxide + 3-oxooctadecanoyl-CoA in the endosomal membrane. elongase II (3-oxooctadecanoyl-CoA) (EC 2.3.1.199, 2.3.1.-), encoded by YALI1_B26350g.
- H+_p+1 + 3-oxooctadecanoyl-CoA + NADPH → NADP(+)_C21H28N7O17P3 + 3-hydroxyoctadecanoyl-CoA in the endosomal membrane. B-ketoacyl-CoA reductase (3-hydroxyoctadecanoyl-CoA) (EC 1.1.1.330), encoded by COBRAProtein882.
- 3-hydroxyoctadecanoyl-CoA ⇌ H2O + trans-octadec-2-enoyl-CoA in the endosomal membrane. B-hydroxyacyl-CoA dehydratase (trans-octadec-2-enoyl-CoA) (EC 4.2.1.74, 4.2.1.134), encoded by YALI1_F15781g.
- H+_p+1 + NADPH + trans-octadec-2-enoyl-CoA → stearoyl-CoA + NADP(+)_C21H28N7O17P3 in the endosomal membrane. trans-2-enoyl-CoA reductase (n-C18:0CoA) (EC 1.3.1.93), encoded by YALI1_A05116g.
- malonyl-CoA + stearoyl-CoA → coenzyme A + carbon dioxide + 3-oxoicosanoyl-CoA in the endosomal membrane. elongase II or III (3-oxoicosanoyl-CoA) (EC 2.3.1.199, 2.3.1.-), encoded by YALI1_B26350g.
- H+_p+1 + 3-oxoicosanoyl-CoA + NADPH → NADP(+)_C21H28N7O17P3 + 3-hydroxyicosanoyl-CoA in the endosomal membrane. B-ketoacyl-CoA reductase (3-hydroxyicosanoyl-CoA) (EC 1.1.1.330), encoded by COBRAProtein882.
- 3-hydroxyicosanoyl-CoA ⇌ H2O + trans-icos-2-enoyl-CoA in the endosomal membrane. B-hydroxyacyl-CoA dehydratase (trans-icos-2-enoyl-CoA) (EC 4.2.1.74, 4.2.1.134), encoded by YALI1_F15781g.
- H+_p+1 + NADPH + trans-icos-2-enoyl-CoA → icosanoyl-CoA + NADP(+)_C21H28N7O17P3 in the endosomal membrane. trans-2-enoyl-CoA reductase (n-C20:0CoA) (EC 1.3.1.93), encoded by YALI1_A05116g.
- H+_p+1 + malonyl-CoA + icosanoyl-CoA → coenzyme A + carbon dioxide + 3-oxodocosanoyl-CoA in the endosomal membrane. elongase II or III (3-oxodocosanoyl-CoA) (EC 2.3.1.199, 2.3.1.-), encoded by YALI1_B26350g.
- H+_p+1 + 3-oxodocosanoyl-CoA + NADPH → NADP(+)_C21H28N7O17P3 + 3-hydroxydocosanoyl-CoA in the endosomal membrane. B-ketoacyl-CoA reductase (3-hydroxydocosanoyl-CoA) (EC 1.1.1.330), encoded by COBRAProtein882.
- 3-hydroxydocosanoyl-CoA ⇌ H2O + trans-docos-2-enoyl-CoA in the endosomal membrane. B-hydroxyacyl-CoA dehydratase (trans-docos-2-enoyl-CoA) (EC 4.2.1.74, 4.2.1.134), encoded by YALI1_F15781g.
- H+_p+1 + NADPH + trans-docos-2-enoyl-CoA → docosanoyl-CoA + NADP(+)_C21H28N7O17P3 in the endosomal membrane. trans-2-enoyl-CoA reductase (n-C22:0CoA) (EC 1.3.1.93), encoded by YALI1_A05116g.
- malonyl-CoA + docosanoyl-CoA → coenzyme A + carbon dioxide + 3-oxotetracosanoyl-CoA in the endosomal membrane. elongase II or III (3-oxotetracosanoyl-CoA) (EC 2.3.1.199, 2.3.1.-), encoded by YALI1_B26350g.
- H+_p+1 + 3-oxotetracosanoyl-CoA + NADPH → NADP(+)_C21H28N7O17P3 + 3-hydroxytetracosanoyl-CoA in the endosomal membrane. B-ketoacyl-CoA reductase (3-hydroxytetracosanoyl-CoA) (EC 1.1.1.330), encoded by COBRAProtein882.
- 3-hydroxytetracosanoyl-CoA ⇌ H2O + trans-tetracos-2-enoyl-CoA in the endosomal membrane. B-hydroxyacyl-CoA dehydratase (trans-tetracos-2-enoyl-CoA) (EC 4.2.1.74, 4.2.1.134), encoded by YALI1_F15781g.
- H+_p+1 + NADPH + trans-tetracos-2-enoyl-CoA → tetracosanoyl-CoA + NADP(+)_C21H28N7O17P3 in the endosomal membrane. trans-2-enoyl-CoA reductase (n-C24:0CoA) (EC 1.3.1.93), encoded by YALI1_A05116g.
- malonyl-CoA + tetracosanoyl-CoA → coenzyme A + carbon dioxide + 3-oxohexacosanoyl-CoA in the endosomal membrane. elongase III (3-oxohexacosanoyl-CoA) (EC 2.3.1.199, 2.3.1.-), encoded by YALI1_B26350g.
- H+_p+1 + 3-oxohexacosanoyl-CoA + NADPH → NADP(+)_C21H28N7O17P3 + (S)-3-hydroxyhexacosanoyl-CoA in the endosomal membrane. B-ketoacyl-CoA reductase ((S)-3-hydroxyhexacosanoyl-CoA) (EC 1.1.1.330), encoded by COBRAProtein882.
- (S)-3-hydroxyhexacosanoyl-CoA ⇌ H2O + trans-hexacos-2-enoyl-CoA in the endosomal membrane. B-hydroxyacyl-CoA dehydratase (trans-hexacos-2-enoyl-CoA) (EC 4.2.1.74, 4.2.1.134), encoded by YALI1_F15781g.
- H+_p+1 + NADPH + trans-hexacos-2-enoyl-CoA → NADP(+)_C21H28N7O17P3 + hexacosanoyl-CoA in the endosomal membrane. trans-2-enoyl-CoA reductase (n-C26:0CoA) (EC 1.3.1.93), encoded by YALI1_A05116g.
- oleoyl-CoA + oxygen + NADH → 2 H2O + NAD + linoleoyl-CoA in the endosomal membrane. oleoyl-CoA desaturase (n-C18:1CoA - n-C18:2CoA), ER membrane (EC 1.14.19.1), encoded by YALI1_C07638g.

Genes: YALI1_E19172g, YALI1_B26350g, COBRAProtein882, YALI1_F15781g, YALI1_A05116g, YALI1_C07638g